Biosynthesis of ansamycins in Halobacteroides halobius (strain ATCC 35273 / DSM 5150 / MD-1)
Subsystem of Path2Models BMID000000142070, a genome-scale metabolic model of Halobacteroides halobius (strain ATCC 35273 / DSM 5150 / MD-1). It holds 1 reaction and 5 genes.
The model assigns no subsystems; reactions are grouped by the KEGG pathway of their KEGG reaction, so a group may be only a fragment of its pathway. Arrows are two-way because the pipeline did not curate directions.

1. sedoheptulose-7-phosphate:D-glyceraldehyde-3-phosphate glycolaldehydetransferase, EC 2.2.1.-, 2.2.1.1
   sedoheptulose 7-phosphate(2-) + 1-deoxy-1-imino-D-erythrose 4-phosphate ⇌ 3-amino-3-deoxy-D-fructose 6-phosphate + D-ribose 5-phosphate  (intracellular)
   Genes: Halha_1569 or Halha_1737 or Halha_2221 or Halha_2222 or Halha_2324
   KEGG R06590